Path2Models BMID000000140441: Aminoacyl-tRNA biosynthesis
Organism: Chlamydophila caviae (strain GPIC)
25 reactions and 42 genes.
The model assigns no subsystems; reactions are grouped by the KEGG pathway of their KEGG reaction, so a group may be only a fragment of its pathway. Arrows are two-way because the pipeline did not curate directions.

reaction | equation | compartment | EC | gene rule | PMID
10-Formyltetrahydrofolate:L-methionyl-tRNA N-formyltransferase | (6S)-5,6,7,8-tetrahydrofolate + N-formylmethionyl-tRNA(fMet) ⇌ 10-formyltetrahydrofolate(2-) + Met-tRNA(Met) | intracellular | 2.1.2.9 | CCA00091 | -
L-Methionine:tRNAMet ligase (AMP-forming) | H(+) + diphosphate(3-) + AMP + Met-tRNA(Met) ⇌ ATP + L-methionine zwitterion + tRNA(Met) | intracellular | 6.1.1.10 | CCA00651 or MetaCyc_GH8L_677_MONOMER | -
L-Cysteine:tRNA(Cys) ligase (AMP-forming) | H(+) + ATP + L-cysteine zwitterion + tRNA(Cys) ⇌ diphosphate(3-) + AMP + L-cysteinyl-tRNA(Cys) | intracellular | 6.1.1.16 | CCA00838 or MetaCyc_GH8L_871_MONOMER | -
L-glutamate:tRNA(Glu) ligase (AMP-forming) | ATP + L-glutamate + tRNA(Glu) ⇌ diphosphate(3-) + AMP + L-glutamyl-tRNA(Glu) | intracellular | 6.1.1.17, 6.1.1.24 | CCA00182 or MetaCyc_GH8L_194_MONOMER | -
Glu-tRNA(Gln):L-glutamine amido-ligase(ADP-forming) | H2O + ATP + L-glutamine zwitterion + L-glutamyl-tRNA(Glu) ⇌ 2 H(+) + ADP + L-glutamate + Gln-tRNA(Gln) + phosphate | intracellular | 6.3.5.7 | CCA00287 or CCA00289 or MetaCyc_GH8L_301_MONOMER or MetaCyc_GH8L_303_MONOMER | -
L-Glutamine:tRNA(Gln) ligase (AMP-forming) | H(+) + diphosphate(3-) + AMP + Gln-tRNA(Gln) ⇌ ATP + L-glutamine zwitterion + tRNA(Gln) | intracellular | 6.1.1.18 | - | -
Asp-tRNA(Asn):L-glutamine amido-ligase (ADP-forming) | H2O + ATP + L-glutamine zwitterion + L-aspartyl-tRNA(Asn) ⇌ 2 H(+) + ADP + L-glutamate + Asn-tRNA(Asn) + phosphate | intracellular | 6.3.5.6 | CCA00287 or CCA00289 | -
L-Asparagine:tRNA(Asn) ligase (AMP-forming) | H(+) + diphosphate(3-) + AMP + Asn-tRNA(Asn) ⇌ L-asparagine zwitterion + ATP + tRNA(Asn) | intracellular | 6.1.1.22 | - | -
L-Glutamate:tRNA(Gln) ligase (AMP-forming) | H(+) + ATP + tRNA(Gln) + L-glutamate ⇌ diphosphate(3-) + AMP + L-glutamyl-tRNA(Glu) | intracellular | 6.1.1.24 | MetaCyc_GH8L_194_MONOMER | -
L-Isoleucine:tRNA(Ile) ligase (AMP-forming) | H(+) + diphosphate(3-) + AMP + L-isoleucyl-tRNA(Ile) ⇌ L-isoleucine zwitterion + ATP + tRNA(Ile) | intracellular | 6.1.1.5 | CCA00664 or MetaCyc_GH8L_690_MONOMER | -
L-Histidine:tRNA(His) ligase (AMP-forming) | H(+) + diphosphate(3-) + AMP + L-histidyl-tRNA(His) ⇌ L-histidine zwitterion + ATP + tRNA(His) | intracellular | 6.1.1.21 | CCA00076 or MetaCyc_GH8L_82_MONOMER | -
L-Phenylalanine:tRNA(Ala) ligase (AMP-forming) | H(+) + diphosphate(3-) + AMP + L-phenylalanyl-tRNA(Phe) ⇌ ATP + tRNA(Phe) + L-phenylalanine | intracellular | 6.1.1.20 | CCA00147 or CCA00768 or MetaCyc_GH8L_156_MONOMER or MetaCyc_GH8L_799_MONOMER | -
L-Arginine:tRNA(Arg) ligase (AMP-forming) | 2 H(+) + diphosphate(3-) + AMP + Arg-tRNA(Arg) ⇌ ATP + L-argininium(1+) + tRNA(Arg) | intracellular | 6.1.1.19 | CCA00172 or MetaCyc_GH8L_184_MONOMER | -
glycine:tRNA(Gly) ligase (AMP-forming) | H(+) + diphosphate(3-) + AMP + glycyl-tRNA(Gly) ⇌ glycine + ATP + tRNA(Gly) | intracellular | 6.1.1.14 | CCA00823 | -
L-Aspartate:tRNA(Asp) ligase (AMP-forming) | ATP + L-aspartate(1-) + tRNA(Asp) ⇌ diphosphate(3-) + AMP + L-aspartyl-tRNA(Asn) | intracellular | 6.1.1.12, 6.1.1.23 | CCA00077 or MetaCyc_GH8L_83_MONOMER | -
L-Serine:tRNA(Ser) ligase (AMP-forming) | H(+) + diphosphate(3-) + AMP + L-seryl-tRNA(Ser) ⇌ ATP + L-serine + tRNA(Ser) | intracellular | 6.1.1.11 | CCA00897 or MetaCyc_GH8L_935_MONOMER | -
L-serine:tRNASec ligase (AMP-forming) | H(+) + ATP + L-serine + tRNA(Sec) ⇌ diphosphate(3-) + AMP + L-seryl-tRNA(Sec) | intracellular | 6.1.1.11 | CCA00897 or MetaCyc_GH8L_935_MONOMER | -
L-Valine:tRNAVal ligase (AMP-forming) | H(+) + diphosphate(3-) + AMP + L-valyl-tRNA(Val) ⇌ L-valine zwitterion + ATP + tRNA(Val) | intracellular | 6.1.1.9 | CCA00678 or MetaCyc_GH8L_704_MONOMER | -
L-Alanine:tRNA(Ala) ligase (AMP-forming) | H(+) + diphosphate(3-) + AMP + Ala-tRNA(Ala) ⇌ ATP + L-alanine zwitterion + tRNA(Ala) | intracellular | 6.1.1.7 | CCA00876 or MetaCyc_GH8L_910_MONOMER | -
L-Lysine:tRNALys ligase (AMP-forming) | H(+) + ATP + L-lysinium(1+) + MNXM95609 ⇌ diphosphate(3-) + AMP + L-lysyl-tRNA(Lys) | intracellular | 6.1.1.6 | CCA00839 or MetaCyc_GH8L_872_MONOMER | -
L-Leucine:tRNA(Leu) ligase (AMP-forming) | H(+) + diphosphate(3-) + AMP + Leu-tRNA(Leu) ⇌ L-leucine zwitterion + ATP + tRNA(Leu) | intracellular | 6.1.1.4 | CCA00612 or MetaCyc_GH8L_637_MONOMER | -
L-Threonine:tRNA(Thr) ligase (AMP-forming) | H(+) + diphosphate(3-) + AMP + L-threonyl-tRNA(Thr) ⇌ L-threonine zwitterion + ATP + tRNA(Thr) | intracellular | 6.1.1.3 | CCA00957 or MetaCyc_GH8L_996_MONOMER | -
L-Tryptophan -tRNA(Trp) ligase (AMP-forming) | H(+) + diphosphate(3-) + AMP + L-tryptophyl-tRNA(Trp) ⇌ ATP + tRNA(Trp) + L-tryptophan zwitterion | intracellular | 6.1.1.2 | CCA00961 or MetaCyc_GH8L_1000_MONOMER | -
L-Tyrosine:tRNA(Tyr) ligase (AMP-forming) | H(+) + diphosphate(3-) + AMP + L-tyrosyl-tRNA(Tyr) ⇌ ATP + L-tyrosine zwitterion + tRNA(Tyr) | intracellular | 6.1.1.1 | CCA00431 or MetaCyc_GH8L_448_MONOMER | -
L-proline:tRNA(Pro) ligase (AMP-forming) | H(+) + diphosphate(3-) + AMP + L-prolyl-tRNA(Pro) ⇌ L-proline + ATP + tRNA(Pro) | intracellular | 6.1.1.15 | CCA00244 or MetaCyc_GH8L_258_MONOMER | -